Porphyrin and chlorophyll metabolism in Limosilactobacillus frumenti
Subsystem of Limosilactobacillus_frumenti_MAG_01__testmultiplegenomes.RAST.fbamodel (TheMEMOLab/SalmonMicrobialGenomeAtlas_SMGA), a genome-scale metabolic model of Limosilactobacillus frumenti. It holds 12 reactions.
The model file names no subsystems; reactions are grouped by the subsystem or pathway that their identifiers have in BiGG, VMH, KEGG or MetaCyc, so a group may be only a fragment of its pathway.

1. ATP:cobinamide Cobeta-adenosyltransferase, EC 2.5.1.17
   H+ + Cobinamide + ATP -> Triphosphate + Adenosyl cobinamide  (cytosol_0)
   Genes: unknown gene

2. Adenosyl cobinamide kinase, EC 2.7.1.156
   ATP + Adenosyl cobinamide -> H+ + ADP + Adenosyl cobinamide phosphate  (cytosol_0)
   Genes: unknown gene

3. Adenosyl cobinamide phosphate guanyltransferase, EC 2.7.7.62
   GTP + Adenosyl cobinamide phosphate -> PPi + Adenosylcobinamide-GDP + H+  (cytosol_0)
   Genes: unknown gene

4. Adenosylcobalamin 5'-phosphate synthase, EC 2.7.8.26
   Adenosylcobinamide-GDP + alpha-Ribazole -> H+ + GMP + Calomide  (cytosol_0)
   Genes: unknown gene

5. 5 aminolevulinate hydro lyase adding 5 aminolevulinate and cyclizing porphobilinogen forming, EC 4.2.1.24
   2 5-Aminolevulinate -> Porphobilinogen + H+ + 2 H2O  (cytosol_0)
   Genes: unknown gene

6. porphobilinogen 4 2 carboxyethyl 3 carboxymethylpyrrol 2 ylmethyltransferase hydrolysing, EC 2.5.1.61, 4.3.1.8
   H2O + 4 Porphobilinogen -> 4 NH3 + Hydroxymethylbilane  (cytosol_0)
   Genes: unknown gene

7. Hydroxymethylbilane hydro-lyase(cyclizing), EC 4.2.1.75
   Hydroxymethylbilane -> H2O + UroporphyrinogenIII  (cytosol_0)
   Genes: unknown gene

8. S-Adenosyl-L-methionine:uroporphyrin-III C-methyltransferase, EC 2.1.1.107
   2 S-Adenosyl-L-methionine + UroporphyrinogenIII -> Precorrin 2 + H+ + 2 S-Adenosyl-homocysteine  (cytosol_0)
   Genes: unknown gene

9. S-Adenosyl-L-methionine:uroporphyrin-III C-methyltransferase, EC 1.3.1.76
   Precorrin 2 + NAD -> Sirohydrochlorin + 2 H+ + NADH  (cytosol_0)
   Genes: unknown gene

10. S-Adenosyl-L-methionine:uroporphyrin-III C-methyltransferase, EC 4.99.1.4
   Fe2+ + Sirohydrochlorin -> Siroheme + 2 H+  (cytosol_0)
   Genes: unknown gene

11. Nicotinate nucleotide dimethylbenzimidazole phospho D ribosyltransferase, EC 2.4.2.21
   Nicotinate ribonucleotide + Dimethylbenzimidazole -> Niacin + H+ + alpha-Ribazole 5'-phosphate  (cytosol_0)
   Genes: unknown gene

12. alpha-ribazole 5-phosphate phosphatase, EC 3.1.3.73
   H2O + alpha-Ribazole 5'-phosphate -> alpha-Ribazole + Phosphate  (cytosol_0)
   Genes: unknown gene